SRR9220187.asm1 (Gibbons-Lab/2021_microbiome_course_data): Xylan Metabolism
Organism: an organism or community that the file does not name
4 reactions and 1 gene.
The model file names no subsystems; reactions are grouped by the subsystem or pathway that their identifiers have in BiGG, VMH, KEGG or MetaCyc, so a group may be only a fragment of its pathway.

reaction | equation | compartment | EC | gene rule | PMID
GLCURS1: Alpha-glucuronidase, de-branching xylan | H2O + Xylan (4 backbone units, 1 glcur side chain) <=> D-Glucuronate + Xylotetraose | cytosol | - | - | -
XYLOS1: Exo-xylosidase | 3 H2O + Xylotetraose <=> 4 D-Xylose | cytosol | - | k141_41_7 | -
XYLOS2: Exo-xylosidase | 2 H2O + Xylotriose <=> 3 D-Xylose | cytosol | - | k141_41_7 | -
XYLOS3: Exo-xylosidase | H2O + Xylobiose <=> 2 D-Xylose | cytosol | - | k141_41_7 | -